Methanosarcina_barkeri_str._fusaro_SEED_model (dengxiao01/model_contorl): Exchange and demand reactions
Organism: Methanosarcina barkeri str. Fusaro
29 reactions.

Boundary reactions, extracellular region, both ways: H(+); L-alanylglycine; Ala L Thr L; L-alanyl-L-aspartate; L-alanyl-L-glutamine; Ala L glu L; L-alanyl-L-leucine; Gly asn L; glycyl-L-glutamine; Gly glu L; glycyl-L-methionine; Gly pro L; Gly-Leu; Met L ala L; L methionine R oxide; L-methionine S-oxide; cob(I)alamin; Fe(III)dicitrate; Gly-Asp; Gly-Phe; L-alanyl-L-histidine; Arsenobetaine; Butyro-betaine; Gly-Cys; Gly-Tyr; Vitamin B12; Pb2+; Crotono-betaine.

Boundary reactions, cytoplasm, both ways: BIOMASS.